One subsystem of AGORA2 Escherichia coli P0304816 14, a genome-scale metabolic model of Escherichia coli P0304816 14, version 2.01: 18 reactions and 8 genes.

1. Hydrolysis of L-alanyl-L-aspartate, EC 3.4.11.23
   L-alanyl-L-aspartate + Water <=> L-alanine + L-aspartate  (cytosol)
   Genes: ECP030481614_RS21585 or ECP030481614_RS01025 or ECP030481614_RS10205 or ECP030481614_RS17565 or ECP030481614_RS21145 or ECP030481614_RS18080 or ECP030481614_RS09525 or (ECP030481614_RS18080 or ECP030481614_RS00550)
   MetaNetX MNXR63966

2. Hydrolysis of L-alanyl-L-glutamine, EC 3.4.11.23
   L-alanyl-L-glutamine + Water <=> L-alanine + L-glutamine  (cytosol)
   Genes: ECP030481614_RS21585 or ECP030481614_RS01025 or ECP030481614_RS10205 or ECP030481614_RS17565 or ECP030481614_RS21145 or ECP030481614_RS18080 or ECP030481614_RS09525 or (ECP030481614_RS18080 or ECP030481614_RS00550)
   MetaNetX MNXR63967

3. Hydrolysis of L-alanyl-L-glutamate, EC 3.4.11.23
   L-alanyl-L-glutamate + Water <=> L-alanine + L-glutamate  (cytosol)
   Genes: ECP030481614_RS21585 or ECP030481614_RS01025 or ECP030481614_RS10205 or ECP030481614_RS17565 or ECP030481614_RS21145 or ECP030481614_RS18080 or ECP030481614_RS09525 or (ECP030481614_RS18080 or ECP030481614_RS00550)
   MetaNetX MNXR46338

4. Hydrolysis of L-alanylglycine, EC 3.4.11.23
   L-alanylglycine + Water <=> L-alanine + Glycine  (cytosol)
   Genes: ECP030481614_RS21585 or ECP030481614_RS01025 or ECP030481614_RS10205 or ECP030481614_RS17565 or ECP030481614_RS21145 or ECP030481614_RS18080 or ECP030481614_RS09525 or (ECP030481614_RS18080 or ECP030481614_RS00550)
   MetaNetX MNXR63968

5. Hydrolysis of L-alanyl-L-histidine, EC 3.4.11.23
   L-alanyl-L-histidine + Water <=> L-alanine + L-histidine  (cytosol)
   Genes: ECP030481614_RS21585 or ECP030481614_RS01025 or ECP030481614_RS10205 or ECP030481614_RS17565 or ECP030481614_RS21145 or ECP030481614_RS18080 or ECP030481614_RS09525 or (ECP030481614_RS00550 or ECP030481614_RS18080)
   MetaNetX MNXR63969

6. Hydrolysis of L-alanyl-L-leucine, EC 3.4.11.23
   L-alanyl-L-leucine + Water <=> L-alanine + L-leucine  (cytosol)
   Genes: ECP030481614_RS21585 or ECP030481614_RS01025 or ECP030481614_RS10205 or ECP030481614_RS17565 or ECP030481614_RS21145 or ECP030481614_RS18080 or ECP030481614_RS09525 or (ECP030481614_RS00550 or ECP030481614_RS18080)
   MetaNetX MNXR14387

7. Hydrolysis of L-alanyl-L-threonine, EC 3.4.11.23
   L-alanyl-L-threonine + Water <=> L-alanine + L-threonine  (cytosol)
   Genes: ECP030481614_RS21585 or ECP030481614_RS01025 or ECP030481614_RS10205 or ECP030481614_RS17565 or ECP030481614_RS21145 or ECP030481614_RS18080 or ECP030481614_RS09525 or (ECP030481614_RS18080 or ECP030481614_RS00550)
   MetaNetX MNXR80879

8. Hydrolysis of L-methionyl-L-alanine, EC 3.4.11.23
   Water + L-methionyl-L-alanine <=> L-alanine + L-methionine  (cytosol)
   Genes: ECP030481614_RS21585 or ECP030481614_RS01025 or ECP030481614_RS10205 or ECP030481614_RS17565 or ECP030481614_RS21145 or ECP030481614_RS18080 or ECP030481614_RS09525 or (ECP030481614_RS18080 or ECP030481614_RS00550)
   MetaNetX MNXR80876

9. Hydrolysis of Glycyl-L-methionine, EC 3.4.11.23
   Glycyl-L-methionine + Water <=> Glycine + L-methionine  (cytosol)
   Genes: ECP030481614_RS21585 or ECP030481614_RS01025 or ECP030481614_RS10205 or ECP030481614_RS17565 or ECP030481614_RS21145 or ECP030481614_RS18080 or ECP030481614_RS09525 or (ECP030481614_RS00550 or ECP030481614_RS18080)
   MetaNetX MNXR63965

10. Hydrolysis of Glycyl-L-asparagine, EC 3.4.11.23
   Glycyl-L-asparagine + Water <=> L-asparagine + Glycine  (cytosol)
   Genes: ECP030481614_RS21585 or ECP030481614_RS01025 or ECP030481614_RS10205 or ECP030481614_RS17565 or ECP030481614_RS21145 or ECP030481614_RS18080 or ECP030481614_RS09525 or (ECP030481614_RS18080 or ECP030481614_RS00550)
   MetaNetX MNXR63971

11. Hydrolysis of Glycyl-L-aspartate, EC 3.4.11.23
   Glycyl-L-aspartate + Water <=> L-aspartate + Glycine  (cytosol)
   Genes: ECP030481614_RS21585 or ECP030481614_RS01025 or ECP030481614_RS10205 or ECP030481614_RS17565 or ECP030481614_RS21145 or ECP030481614_RS18080 or ECP030481614_RS09525 or (ECP030481614_RS18080 or ECP030481614_RS00550)
   MetaNetX MNXR63975

12. Hydrolysis of Glycyl-L-glutamine, EC 3.4.11.23
   Glycyl-L-glutamine + Water <=> L-glutamine + Glycine  (cytosol)
   Genes: ECP030481614_RS21585 or ECP030481614_RS01025 or ECP030481614_RS10205 or ECP030481614_RS17565 or ECP030481614_RS21145 or ECP030481614_RS18080 or ECP030481614_RS09525 or (ECP030481614_RS00550 or ECP030481614_RS18080)
   MetaNetX MNXR63972

13. Hydrolysis of Glycyl-L-glutamate, EC 3.4.11.23
   Glycyl-L-glutamate + Water <=> L-glutamate + Glycine  (cytosol)
   Genes: ECP030481614_RS21585 or ECP030481614_RS01025 or ECP030481614_RS10205 or ECP030481614_RS17565 or ECP030481614_RS21145 or ECP030481614_RS18080 or ECP030481614_RS09525 or (ECP030481614_RS00550 or ECP030481614_RS18080)
   MetaNetX MNXR63973

14. Hydrolysis of Glycylleucine, EC 3.4.11.2
   Glycylleucine + Water <=> Glycine + L-leucine  (cytosol)
   Genes: ECP030481614_RS21585 or ECP030481614_RS01025 or ECP030481614_RS10205 or ECP030481614_RS17565 or ECP030481614_RS21145 or ECP030481614_RS18080 or ECP030481614_RS09525 or (ECP030481614_RS18080 or ECP030481614_RS00550)
   MetaNetX MNXR100349

15. Hydrolysis of Glycylphenylalanine, EC 3.4.11.2
   Glycylphenylalanine + Water <=> Glycine + L-phenylalanine  (cytosol)
   Genes: ECP030481614_RS21585 or ECP030481614_RS01025 or ECP030481614_RS10205 or ECP030481614_RS17565 or ECP030481614_RS21145 or ECP030481614_RS18080 or ECP030481614_RS09525 or (ECP030481614_RS18080 or ECP030481614_RS00550)
   MetaNetX MNXR100357

16. Hydrolysis of Prolylglycine, EC 3.4.13.18
   Glycylproline + Water <=> Glycine + L-proline  (cytosol)
   Genes: ECP030481614_RS21585 or ECP030481614_RS01025 or ECP030481614_RS10205 or ECP030481614_RS17565 or ECP030481614_RS21145 or ECP030481614_RS18080 or ECP030481614_RS09525 or (ECP030481614_RS18080 or ECP030481614_RS00550)
   MetaNetX MNXR100360

17. Hydrolysis of Glycyl-L-tyrosine, EC 3.4.11.23
   Glycyl-L-tyrosine + Water <=> Glycine + L-tyrosine  (cytosol)
   Genes: ECP030481614_RS21585 or ECP030481614_RS01025 or ECP030481614_RS10205 or ECP030481614_RS17565 or ECP030481614_RS21145 or ECP030481614_RS18080 or ECP030481614_RS09525 or (ECP030481614_RS00550 or ECP030481614_RS18080)
   MetaNetX MNXR29607

18. Gly-Cys aminopeptidase
   Gly-Cys + Water => L-cysteine + Glycine  (cytosol)
   Genes: ECP030481614_RS21585 or ECP030481614_RS01025 or ECP030481614_RS10205 or ECP030481614_RS17565 or ECP030481614_RS21145 or ECP030481614_RS18080 or ECP030481614_RS09525 or (ECP030481614_RS00550 or ECP030481614_RS18080)
   MetaNetX MNXR29604

Genes: ECP030481614_RS21585, ECP030481614_RS01025, ECP030481614_RS10205, ECP030481614_RS17565, ECP030481614_RS21145, ECP030481614_RS18080, ECP030481614_RS09525, ECP030481614_RS00550

Subsystem: Peptide metabolism